SRR9222407.asm1 (Gibbons-Lab/2021_microbiome_course_data): Inositol phosphate metabolism
Organism: an organism or community that the file does not name
3 reactions and 3 genes.
The model file names no subsystems; reactions are grouped by the subsystem or pathway that their identifiers have in BiGG, VMH, KEGG or MetaCyc, so a group may be only a fragment of its pathway.

reaction | equation | compartment | EC | gene rule | PMID
MI1PS: Myo Inositol 1 phosphate synthase | D-Glucose 6-phosphate -> 1D-myo-Inositol 1-phosphate | cytosol | 5.5.1.4 | k141_1496_5 | -
MI3PS: 1D-myo-inositol-3-phosphate lyase (isomerizing) | D-Glucose 6-phosphate <-> 1D-myo-Inositol 3-phosphate | cytosol | 5.5.1.4 | k141_1496_5 | -
MI3PP: 1D-myo-Inositol 3-phosphate phosphohydrolase | H2O + 1D-myo-Inositol 3-phosphate -> Myo-Inositol + Phosphate | cytosol | 3.1.3.25 | k141_1653_32 or k141_2050_5 | -